A KEGG organism pathway
Organism: Enterobacter sp. HK169 (Prokaryotes > Bacteria > Enterobacteria > Enterobacter)
Genes are placed on KEGG's reference pathway by orthology. The organism may not use every step.
Only part of this genome's gene assignments is listed here.

## Reactions
  Chorismate <=> Isochorismate (R01717, EC 5.4.4.2). Catalysed by menaquinone-specific isochorismate synthase: menF (EnteroDNA1_01452).

## Other genes on the map
  entH (EnteroDNA1_03912): Proofreading thioesterase EntH [K24147]

This pathway is Biosynthesis of siderophore group nonribosomal peptides - Enterobacter sp. HK169.
KEGG pathway enhk01053
Class: Metabolism > Metabolism of terpenoids and polyketides
